dTDP-N-acetylthomosamine biosynthesis in an organism or community that the file does not name
Subsystem of GCA_003697165.2 (dienerlab/2026_strain_course), a genome-scale metabolic model of an organism or community that the file does not name. It holds 4 reactions and 7 genes.

reaction | equation | compartment | EC | gene rule | PMID
rxn01675_c0: dTTP:alpha-D-glucose-1-phosphate thymidylyltransferase | Glucose-1-phosphate + TTP <-> PPi + dTDPglucose | cytosol | 2.7.7.24 | CP033092_2_1843 or CP033092_2_4513 | -
rxn01997_c0: dTDPglucose 4,6-hydro-lyase | dTDPglucose -> H2O + dTDP-4-oxo-6-deoxy-D-glucose | cytosol | 4.2.1.46 | CP033092_2_1841 or CP033092_2_4514 | -
rxn03066_c0: dTDP-4-amino-4,6-dideoxy-D-galactose:2-oxoglutarate aminotransferase | 2-Oxoglutarate + dTDP-4-amino-4,6-dideoxy-D-galactose <-> L-Glutamate + dTDP-4-oxo-6-deoxy-D-glucose | cytosol | 2.6.1.59 | - | -
rxn11409_c0: dTDP-4-amino-4,6-dideoxy-D-glucose acetyltransferase | Acetyl-CoA + dTDP-4-amino-4,6-dideoxy-D-galactose -> H+ + CoA + dTDP-4-acetamido-4,6-dideoxy-D-galactose | cytosol | 2.3.1.39 | CP033092_2_1054 or CP033092_2_2791 or CP033092_2_4512 | -

Genes: CP033092_2_1843, CP033092_2_4513, CP033092_2_1841, CP033092_2_4514, CP033092_2_1054, CP033092_2_2791, CP033092_2_4512